A KEGG organism pathway
Organism: Vibrio vulnificus 93U204 (Prokaryotes > Bacteria > other Gammaproteobacteria > Vibrio) (part 1 of 2)
Genes are placed on KEGG's reference pathway by orthology. The organism may not use every step.

Reaction sequence 1
Step 1: beta-D-Glucose 6-phosphate <=> D-Glucono-1,5-lactone 6-phosphate. beta-D-Glucose 6-phosphate + NADP+ <=> D-Glucono-1,5-lactone 6-phosphate + NADPH + H+ (R02736, EC 1.1.1.363, 1.1.1.49). Catalysed by glucose-6-phosphate 1-dehydrogenase: VV93_v1c14810. Alternatively: beta-D-Glucose 6-phosphate + NAD+ <=> D-Glucono-1,5-lactone 6-phosphate + NADH + H+ (R10907, EC 1.1.1.363). Catalysed by glucose-6-phosphate 1-dehydrogenase: VV93_v1c14810.
Step 2: D-Glucono-1,5-lactone 6-phosphate <=> 6-Phospho-D-gluconate. D-Glucono-1,5-lactone 6-phosphate + H2O <=> 6-Phospho-D-gluconate (R02035, EC 3.1.1.31). Catalysed by 6-phosphogluconolactonase: VV93_v1c14820.
Step 3: 6-Phospho-D-gluconate <=> D-Ribulose 5-phosphate. 6-Phospho-D-gluconate + NADP+ <=> D-Ribulose 5-phosphate + CO2 + NADPH + H+ (R01528, EC 1.1.1.44). Catalysed by 6-phosphogluconate dehydrogenase: VV93_v1c14830. Alternatively: 6-Phospho-D-gluconate + NAD+ <=> D-Ribulose 5-phosphate + CO2 + NADH + H+ (R10221, EC 1.1.1.343). Catalysed by 6-phosphogluconate dehydrogenase: VV93_v1c14830.
Step 4: D-Ribulose 5-phosphate <=> D-Xylulose 5-phosphate (R01529, EC 5.1.3.1). Catalysed by ribulose-phosphate 3-epimerase: VV93_v1c27140.
Step 5: From the product of step 3: D-Ribulose 5-phosphate <=> D-Ribose 5-phosphate. D-Ribose 5-phosphate <=> D-Ribulose 5-phosphate (R01056, EC 5.3.1.6). Catalysed by ribose 5-phosphate isomerase A: VV93_v1c25580.
Step 6: D-Ribose 5-phosphate + D-Xylulose 5-phosphate <=> Sedoheptulose 7-phosphate + D-Glyceraldehyde 3-phosphate. Sedoheptulose 7-phosphate + D-Glyceraldehyde 3-phosphate <=> D-Ribose 5-phosphate + D-Xylulose 5-phosphate (R01641, EC 2.2.1.1). Catalysed by transketolase: VV93_v1c25680, VV93_v1c40410.
Step 7: Sedoheptulose 7-phosphate + D-Glyceraldehyde 3-phosphate <=> D-Erythrose 4-phosphate + D-Fructose 6-phosphate (R08575, EC 2.2.1.2). Catalysed by transaldolase: VV93_v1c40400.
Step 8: D-Erythrose 4-phosphate + D-Xylulose 5-phosphate <=> D-Fructose 6-phosphate + D-Glyceraldehyde 3-phosphate. D-Fructose 6-phosphate + D-Glyceraldehyde 3-phosphate <=> D-Erythrose 4-phosphate + D-Xylulose 5-phosphate (R01067, EC 2.2.1.1). Catalysed by transketolase: VV93_v1c25680, VV93_v1c40410.
Step 9: D-Fructose 6-phosphate <=> alpha-D-Glucose 6-phosphate. alpha-D-Glucose 6-phosphate <=> D-Fructose 6-phosphate (R13199, EC 5.3.1.9). Catalysed by glucose-6-phosphate isomerase: pgi (VV93_v1c27040).
Step 10: alpha-D-Glucose 6-phosphate <=> beta-D-Glucose 6-phosphate (R02739, EC 5.1.3.15, 5.3.1.9). Catalysed by glucose-6-phosphate 1-epimerase: VV93_v1c10640; glucose-6-phosphate isomerase: pgi.

Reaction sequence 2
Step 1: Oxaloacetate + Propanoyl-CoA <=> 2-Methylcitrate. 2-Methylcitrate + CoA <=> Propanoyl-CoA + Oxaloacetate + H2O (R00931, EC 2.3.3.5). Catalysed by 2-methylcitrate synthase: VV93_v1c14360.
Step 2: 2-Methylcitrate <=> 2-Methyl-trans-aconitate. 2-Methylcitrate <=> 2-Methyl-trans-aconitate + H2O (R11263, EC 4.2.1.117). Catalysed by 2-methylcitrate dehydratase (2-methyl-trans-aconitate forming): VV93_v1c14370.
Step 3: 2-Methyl-trans-aconitate <=> (Z)-But-2-ene-1,2,3-tricarboxylate (R11264, EC 5.3.3.-). Catalysed by 2-methylaconitate isomerase: VV93_v1c14380.
Step 4: (Z)-But-2-ene-1,2,3-tricarboxylate <=> (2S,3R)-3-Hydroxybutane-1,2,3-tricarboxylate. (2S,3R)-3-Hydroxybutane-1,2,3-tricarboxylate <=> (Z)-But-2-ene-1,2,3-tricarboxylate + H2O (R04425, EC 4.2.1.99). Catalysed by aconitate hydratase 2 / 2-methylisocitrate dehydratase: VV93_v1c24660.
Step 5: (2S,3R)-3-Hydroxybutane-1,2,3-tricarboxylate <=> Succinate. (2S,3R)-3-Hydroxybutane-1,2,3-tricarboxylate <=> Pyruvate + Succinate (R00409, EC 4.1.3.30). Catalysed by isocitrate/methylisocitrate lyase: VV93_v1c06880; methylisocitrate lyase: prpB (VV93_v1c14350).
Step 6: Succinate <=> Fumarate. Quinone + Succinate <=> Hydroquinone + Fumarate (R02164, EC 1.3.5.1). Catalysed by succinate dehydrogenase flavoprotein subunit: sdhA (VV93_v1c09530); succinate dehydrogenase iron-sulfur subunit: sdhB (VV93_v1c09540); succinate dehydrogenase cytochrome b subunit: sdhC (VV93_v1c09510); succinate dehydrogenase membrane anchor subunit: sdhD (VV93_v1c09520); succinate dehydrogenase flavoprotein subunit: VV93_v1c28200; succinate dehydrogenase iron-sulfur subunit: VV93_v1c28210; succinate dehydrogenase subunit C: VV93_v1c28220; succinate dehydrogenase subunit D: VV93_v1c28230.
Step 7: Fumarate <=> (S)-Malate. (S)-Malate <=> Fumarate + H2O (R01082, EC 4.2.1.2). Catalysed by fumarate hydratase, class I: VV93_v1c18430.
Step 8: (S)-Malate <=> Oxaloacetate. (S)-Malate + NAD+ <=> Oxaloacetate + NADH + H+ (R00342, EC 1.1.1.37). Catalysed by malate dehydrogenase: mdh (VV93_v1c04350).

Reaction sequence 3
Step 1: Ascorbate <=> L-Ascorbate 6-phosphate. Protein N(pi)-phospho-L-histidine + Ascorbate <=> Protein histidine + L-Ascorbate 6-phosphate (R07671, EC 2.7.1.194). Catalysed by ascorbate PTS system EIIA or EIIAB component: VV93_v1c42440, VV93_v1c44750; ascorbate PTS system EIIB component: VV93_v1c42450, ulaA (VV93_v1c44740); ascorbate PTS system EIIC component: ulaA (VV93_v1c44740), ulaA (VV93_v1c42460).
Step 2: L-Ascorbate 6-phosphate <=> 3-Dehydro-L-gulonate 6-phosphate. L-Ascorbate 6-phosphate + H2O <=> 3-Dehydro-L-gulonate 6-phosphate (R07677, EC 3.1.1.-). Catalysed by L-ascorbate 6-phosphate lactonase: VV93_v1c44720.
Step 3: 3-Dehydro-L-gulonate 6-phosphate <=> L-Xylulose 5-phosphate. 3-Dehydro-L-gulonate 6-phosphate + H+ <=> L-Xylulose 5-phosphate + CO2 (R07125, EC 4.1.1.85). Catalysed by 3-dehydro-L-gulonate-6-phosphate decarboxylase: ulaD (VV93_v1c44780).
Step 4: L-Xylulose 5-phosphate <=> L-Ribulose 5-phosphate. L-Ribulose 5-phosphate <=> L-Xylulose 5-phosphate (R03244, EC 5.1.3.22). Catalysed by L-ribulose-5-phosphate 3-epimerase: VV93_v1c44790.
Step 5: L-Ribulose 5-phosphate <=> D-Xylulose 5-phosphate (R05850, EC 5.1.3.4). Catalysed by L-ribulose-5-phosphate 4-epimerase: araD (VV93_v1c44760).

Reaction sequence 4
Step 1: beta-D-Glucose 6-phosphate <=> D-Glucono-1,5-lactone 6-phosphate. Reaction R02736 (VV93_v1c14810), as in step 1 of reaction sequence 1.
Step 2: D-Glucono-1,5-lactone 6-phosphate <=> 6-Phospho-D-gluconate. Reaction R02035 (VV93_v1c14820), as in step 2 of reaction sequence 1.
Step 3: 6-Phospho-D-gluconate <=> 2-Dehydro-3-deoxy-6-phospho-D-gluconate. 6-Phospho-D-gluconate <=> 2-Dehydro-3-deoxy-6-phospho-D-gluconate + H2O (R02036, EC 4.2.1.12). Catalysed by phosphogluconate dehydratase: VV93_v1c00520.
Step 4: 2-Dehydro-3-deoxy-6-phospho-D-gluconate <=> D-Glyceraldehyde 3-phosphate + Pyruvate (R05605, EC 4.1.2.14). Catalysed by 2-dehydro-3-deoxyphosphogluconate aldolase / (4S)-4-hydroxy-2-oxoglutarate aldolase: VV93_v1c00550, VV93_v1c42960, VV93_v1c44660.

Reaction sequence 5
Step 1: Sulfate <=> Adenylyl sulfate. ATP + Sulfate <=> Diphosphate + Adenylyl sulfate (R00529, EC 2.7.7.4). Catalysed by sulfate adenylyltransferase subunit 1: cysN (VV93_v1c03820); sulfate adenylyltransferase subunit 2: cysD (VV93_v1c03810).
Step 2: Adenylyl sulfate <=> 3'-Phosphoadenylyl sulfate. ATP + Adenylyl sulfate <=> ADP + 3'-Phosphoadenylyl sulfate (R00509, EC 2.7.1.25). Catalysed by adenylylsulfate kinase: VV93_v1c03840.
Step 3: 3'-Phosphoadenylyl sulfate <=> Sulfite. Thioredoxin + 3'-Phosphoadenylyl sulfate <=> Thioredoxin disulfide + Sulfite + Adenosine 3',5'-bisphosphate (R02021, EC 1.8.4.8). Catalysed by phosphoadenosine phosphosulfate reductase: VV93_v1c26950.
Step 4: Sulfite <=> Hydrogen sulfide. Hydrogen sulfide + 3 NADP+ + 3 H2O <=> Sulfite + 3 NADPH + 3 H+ (R00858, EC 1.8.1.2). Catalysed by sulfite reductase (NADPH) flavoprotein alpha-component: VV93_v1c26970; sulfite reductase (NADPH) hemoprotein beta-component: VV93_v1c26960.

Reaction sequence 6
Step 1: Nitrate => Nitrite. Nitrite + Acceptor + H2O <=> Nitrate + Reduced acceptor (R00798, EC 1.7.99.-). Catalysed by assimilatory nitrate reductase catalytic subunit: VV93_v1c38950; nitrate reductase (cytochrome): napA (VV93_v1c41190); nitrate reductase (cytochrome), electron transfer subunit: napB (VV93_v1c41200). Alternatively: 2 Ferrocytochrome + Nitrate <=> 2 Ferricytochrome + Nitrite + H2O (R03071, EC 1.9.6.1). Catalysed by nitrate reductase (cytochrome): napA.
Step 2: Nitrite <=> Ammonia. Ammonia + 3 NAD+ + 2 H2O <=> Nitrite + 3 NADH + 3 H+ (R00787, EC 1.7.1.15). Catalysed by nitrite reductase (NADH) large subunit: nirB (VV93_v1c38690), nirB (VV93_v1c38870); nitrite reductase (NADH) small subunit: nirD (VV93_v1c38680), VV93_v1c38860. Alternatively: Ammonia + 2 H2O + 6 Ferricytochrome c <=> Nitrite + 6 Ferrocytochrome c + 6 H+ (R05712, EC 1.7.2.2). Catalysed by nitrite reductase (cytochrome c-552): nrfA (VV93_v1c11690).

Reaction sequence 7
Step 1: Acetyl-CoA <=> Acetyl phosphate. Acetyl-CoA + Orthophosphate <=> CoA + Acetyl phosphate (R00230, EC 2.3.1.8). Catalysed by phosphate acetyltransferase: VV93_v1c18980.
Step 2: Acetyl phosphate <=> Acetate. ATP + Acetate <=> ADP + Acetyl phosphate (R00315, EC 2.7.2.1). Catalysed by acetate kinase: VV93_v1c18970, VV93_v1c36590.

Reaction sequence 8 (genes listed for only part of it)
Step 1: CO2 + D-Ribulose 1,5-bisphosphate <=> 3-Phospho-D-glycerate. Reaction R00024. No gene is listed for this step.
Step 2: 3-Phospho-D-glycerate <=> 3-Phospho-D-glyceroyl phosphate. ATP + 3-Phospho-D-glycerate <=> ADP + 3-Phospho-D-glyceroyl phosphate (R01512, EC 2.7.2.3). Catalysed by phosphoglycerate kinase: pgk (VV93_v1c25650).
Step 3: 3-Phospho-D-glyceroyl phosphate <=> D-Glyceraldehyde 3-phosphate. D-Glyceraldehyde 3-phosphate + Orthophosphate + NAD+ <=> 3-Phospho-D-glyceroyl phosphate + NADH + H+ (R01061, EC 1.2.1.12). Catalysed by glyceraldehyde 3-phosphate dehydrogenase (phosphorylating): VV93_v1c10650, VV93_v1c41570.
Step 4: D-Glyceraldehyde 3-phosphate <=> Glycerone phosphate (R01015, EC 5.3.1.1). Catalysed by triosephosphate isomerase (TIM): tpiA (VV93_v1c27530).
Step 5: D-Glyceraldehyde 3-phosphate + Glycerone phosphate <=> D-Fructose 1,6-bisphosphate. D-Fructose 1,6-bisphosphate <=> Glycerone phosphate + D-Glyceraldehyde 3-phosphate (R01068, EC 4.1.2.13). Catalysed by fructose-bisphosphate aldolase, class II: VV93_v1c25640.
Step 6: D-Fructose 1,6-bisphosphate <=> D-Fructose 6-phosphate. D-Fructose 1,6-bisphosphate + H2O <=> D-Fructose 6-phosphate + Orthophosphate (R00762, EC 3.1.3.11). Catalysed by fructose-1,6-bisphosphatase II: glpX (VV93_v1c27480); fructose-1,6-bisphosphatase I: VV93_v1c04000.
Step 7: D-Fructose 6-phosphate + D-Glyceraldehyde 3-phosphate <=> D-Erythrose 4-phosphate + D-Xylulose 5-phosphate. Reaction R01067 (VV93_v1c25680, VV93_v1c40410), as in step 8 of reaction sequence 1.
Step 8: D-Erythrose 4-phosphate + Glycerone phosphate <=> Sedoheptulose 1,7-bisphosphate. Sedoheptulose 1,7-bisphosphate <=> Glycerone phosphate + D-Erythrose 4-phosphate (R01829, EC 4.1.2.13). Catalysed by fructose-bisphosphate aldolase, class II: VV93_v1c25640.
Step 9: From the product of step 7: D-Erythrose 4-phosphate + D-Fructose 6-phosphate <=> Sedoheptulose 7-phosphate + D-Glyceraldehyde 3-phosphate. Reaction R08575 (VV93_v1c40400), as in step 7 of reaction sequence 1.
Step 10: From the product of step 8: Sedoheptulose 1,7-bisphosphate <=> Sedoheptulose 7-phosphate. Reaction R01845. No gene is listed for this step.
Step 11: Sedoheptulose 7-phosphate + D-Glyceraldehyde 3-phosphate <=> D-Ribose 5-phosphate + D-Xylulose 5-phosphate. Reaction R01641 (VV93_v1c25680, VV93_v1c40410), as in step 6 of reaction sequence 1.
Step 12: D-Ribose 5-phosphate <=> D-Ribulose 5-phosphate. Reaction R01056 (VV93_v1c25580), as in step 5 of reaction sequence 1.
Step 13: From the product of step 11: D-Xylulose 5-phosphate <=> D-Ribulose 5-phosphate. Reaction R01529 (VV93_v1c27140), as in step 4 of reaction sequence 1.
Step 14: D-Ribulose 5-phosphate <=> D-Ribulose 1,5-bisphosphate. ATP + D-Ribulose 5-phosphate <=> ADP + D-Ribulose 1,5-bisphosphate (R01523, EC 2.7.1.19). Catalysed by phosphoribulokinase: VV93_v1c27770.

Reaction sequence 9 (genes listed for only part of it)
Step 1: Acetyl-CoA <=> Pyruvate. Reaction R01196 or R10866. No gene is listed for this step.
Step 2: Pyruvate <=> Phosphoenolpyruvate. ATP + Pyruvate + H2O <=> AMP + Phosphoenolpyruvate + Orthophosphate (R00199, EC 2.7.9.2). Catalysed by pyruvate, water dikinase: VV93_v1c35210.
Step 3: Phosphoenolpyruvate <=> Oxaloacetate. Orthophosphate + Oxaloacetate <=> H2O + Phosphoenolpyruvate + CO2 (R00345, EC 4.1.1.31). Catalysed by phosphoenolpyruvate carboxylase: VV93_v1c27320.
Step 4: Oxaloacetate <=> (S)-Malate. Reaction R00342 (mdh), as in step 8 of reaction sequence 2.
Step 5: (S)-Malate <=> Fumarate. Reaction R01082 (VV93_v1c18430), as in step 7 of reaction sequence 2.
Step 6: Fumarate <=> Succinate. Reaction R02164 (sdhA, sdhB, sdhC, sdhD, VV93_v1c28200, VV93_v1c28210, VV93_v1c28220, VV93_v1c28230), as in step 6 of reaction sequence 2.
Step 7: Succinate <=> Succinyl-CoA. ATP + Succinate + CoA <=> ADP + Orthophosphate + Succinyl-CoA (R00405, EC 6.2.1.5). Catalysed by succinyl-CoA synthetase alpha subunit: sucD (VV93_v1c09580); succinyl-CoA synthetase beta subunit: sucC (VV93_v1c09570).
Step 8: Succinyl-CoA <=> 2-Oxoglutarate. Reaction R01197. No gene is listed for this step.
Step 9: 2-Oxoglutarate <=> Isocitrate. Isocitrate + NADP+ <=> 2-Oxoglutarate + CO2 + NADPH + H+ (R00267, EC 1.1.1.42). Catalysed by isocitrate dehydrogenase: VV93_v1c20350.
Step 10: Isocitrate <=> cis-Aconitate. Isocitrate <=> cis-Aconitate + H2O (R01900, EC 4.2.1.3). Catalysed by aconitate hydratase 2 / 2-methylisocitrate dehydratase: VV93_v1c24660.
Step 11: cis-Aconitate <=> Citrate. Citrate <=> cis-Aconitate + H2O (R01325, EC 4.2.1.3). Catalysed by aconitate hydratase 2 / 2-methylisocitrate dehydratase: VV93_v1c24660.
Step 12: Citrate <=> (3S)-Citryl-CoA. Reaction R01322. No gene is listed for this step.
Step 13: (3S)-Citryl-CoA <=> Oxaloacetate + Acetyl-CoA. Reaction R00354. No gene is listed for this step.

Reaction sequence 10 (genes listed for only part of it)
Step 1: Glycine <=> L-Serine. 5,10-Methylenetetrahydrofolate + Glycine + H2O <=> Tetrahydrofolate + L-Serine (R00945, EC 2.1.2.1). Catalysed by glycine hydroxymethyltransferase: glyA (VV93_v1c08350), VV93_v1c36920.
Step 2: L-Serine <=> Hydroxypyruvate. L-Serine + Glyoxylate <=> Hydroxypyruvate + Glycine (R00588, EC 2.6.1.45). Catalysed by alanine-glyoxylate transaminase / serine-glyoxylate transaminase / serine-pyruvate transaminase: VV93_v1c26800.
Step 3: Hydroxypyruvate <=> D-Glycerate. D-Glycerate + NAD+ <=> Hydroxypyruvate + NADH + H+ (R01388, EC 1.1.1.29). Catalysed by glycerate dehydrogenase: VV93_v1c26460.
Step 4: D-Glycerate <=> 2-Phospho-D-glycerate. D-Glycerate + ATP <=> 2-Phospho-D-glycerate + ADP (R08572, EC 2.7.1.165). Catalysed by glycerate 2-kinase: VV93_v1c24650.
Step 5: 2-Phospho-D-glycerate <=> Phosphoenolpyruvate. 2-Phospho-D-glycerate <=> Phosphoenolpyruvate + H2O (R00658, EC 4.2.1.11). Catalysed by enolase 1/2/3: eno (VV93_v1c25270).
Step 6: Phosphoenolpyruvate <=> Oxaloacetate. Reaction R00345 (VV93_v1c27320), as in step 3 of reaction sequence 9.
Step 7: Oxaloacetate <=> (S)-Malate. Reaction R00342 (mdh), as in step 8 of reaction sequence 2.
Step 8: (S)-Malate <=> L-Malyl-CoA. Reaction R01256. No gene is listed for this step.
Step 9: L-Malyl-CoA <=> Glyoxylate. Reaction R00473. No gene is listed for this step.
Step 10: Glyoxylate <=> Glycine. Reaction R00588 (VV93_v1c26800), as in step 2 of reaction sequence 10.

Reaction sequence 11 (genes listed for only part of it)
Step 1: L-Aspartate <=> 4-Phospho-L-aspartate. ATP + L-Aspartate <=> ADP + 4-Phospho-L-aspartate (R00480, EC 2.7.2.4). Catalysed by aspartate kinase: VV93_v1c25130, VV93_v1c26810; bifunctional aspartokinase / homoserine dehydrogenase 1: thrA (VV93_v1c05890); bifunctional aspartokinase / homoserine dehydrogenase 2: metL (VV93_v1c27350).
Step 2: 4-Phospho-L-aspartate <=> L-Aspartate 4-semialdehyde. L-Aspartate 4-semialdehyde + Orthophosphate + NADP+ <=> 4-Phospho-L-aspartate + NADPH + H+ (R02291, EC 1.2.1.11). Catalysed by aspartate-semialdehyde dehydrogenase: VV93_v1c10910, VV93_v1c21300.
Step 3: L-Aspartate 4-semialdehyde <=> L-2,4-Diaminobutanoate. L-Glutamate + L-Aspartate 4-semialdehyde <=> 2-Oxoglutarate + L-2,4-Diaminobutanoate (R06977, EC 2.6.1.76). Catalysed by diaminobutyrate-2-oxoglutarate transaminase: VV93_v1c11560.
Step 4: L-2,4-Diaminobutanoate <=> N(gamma)-Acetyldiaminobutyrate. Reaction R06978. No gene is listed for this step.
Step 5: N(gamma)-Acetyldiaminobutyrate <=> Ectoine. Reaction R06979. No gene is listed for this step.

Reaction sequence 12 (genes listed for only part of it)
Step 1: D-Galacturonate <=> D-Tagaturonate (R01983, EC 5.3.1.12). Catalysed by glucuronate isomerase: VV93_v1c44640.
Step 2: D-Tagaturonate <=> D-Altronate. Reaction R02555. No gene is listed for this step.
Step 3: D-Altronate <=> 2-Dehydro-3-deoxy-D-gluconate. Reaction R01540. No gene is listed for this step.
Step 4: 2-Dehydro-3-deoxy-D-gluconate <=> 2-Dehydro-3-deoxy-6-phospho-D-gluconate. ATP + 2-Dehydro-3-deoxy-D-gluconate <=> ADP + 2-Dehydro-3-deoxy-6-phospho-D-gluconate (R01541, EC 2.7.1.45). Catalysed by 2-dehydro-3-deoxygluconokinase: VV93_v1c42970, VV93_v1c44650.
Step 5: 2-Dehydro-3-deoxy-6-phospho-D-gluconate <=> Pyruvate + D-Glyceraldehyde 3-phosphate. Reaction R05605 (VV93_v1c00550, VV93_v1c42960, VV93_v1c44660), as in step 4 of reaction sequence 4.

Further reactions
Acetyl-CoA <=> Malonyl-CoA. ATP + Acetyl-CoA + HCO3- <=> ADP + Orthophosphate + Malonyl-CoA (R00742, EC 6.4.1.2). Catalysed by acetyl-CoA carboxylase, biotin carboxylase subunit: VV93_v1c28540; acetyl-CoA carboxylase carboxyl transferase subunit alpha: VV93_v1c22600; acetyl-CoA carboxylase carboxyl transferase subunit beta: VV93_v1c21270; acetyl-CoA carboxylase biotin carboxyl carrier protein: VV93_v1c28530.
3-Hydroxypropionyl-CoA <=> Propenoyl-CoA. 3-Hydroxypropionyl-CoA <=> Propenoyl-CoA + H2O (R03045, EC 4.2.1.17). Catalysed by 3-hydroxyacyl-CoA dehydrogenase / enoyl-CoA hydratase / 3-hydroxybutyryl-CoA epimerase: fadJ (VV93_v1c21430); 3-hydroxyacyl-CoA dehydrogenase / enoyl-CoA hydratase / 3-hydroxybutyryl-CoA epimerase / enoyl-CoA isomerase: fadB (VV93_v1c00180).
Propenoyl-CoA <=> Propanoyl-CoA. Propanoyl-CoA + NADP+ <=> Propenoyl-CoA + NADPH + H+ (R00919, EC 1.3.1.-). Catalysed by acrylyl-CoA reductase (NADPH): VV93_v1c00160.
Crotonoyl-CoA <=> (S)-3-Hydroxybutanoyl-CoA. (S)-3-Hydroxybutanoyl-CoA <=> Crotonoyl-CoA + H2O (R03026, EC 4.2.1.17). Catalysed by 3-hydroxyacyl-CoA dehydrogenase / enoyl-CoA hydratase / 3-hydroxybutyryl-CoA epimerase: fadJ; 3-hydroxyacyl-CoA dehydrogenase / enoyl-CoA hydratase / 3-hydroxybutyryl-CoA epimerase / enoyl-CoA isomerase: fadB.
(S)-3-Hydroxybutanoyl-CoA <=> Acetoacetyl-CoA. (S)-3-Hydroxybutanoyl-CoA + NAD+ <=> Acetoacetyl-CoA + NADH + H+ (R01975, EC 1.1.1.35). Catalysed by 3-hydroxyacyl-CoA dehydrogenase / enoyl-CoA hydratase / 3-hydroxybutyryl-CoA epimerase: fadJ; 3-hydroxyacyl-CoA dehydrogenase / enoyl-CoA hydratase / 3-hydroxybutyryl-CoA epimerase / enoyl-CoA isomerase: fadB.
Acetoacetyl-CoA <=> Acetyl-CoA. 2 Acetyl-CoA <=> CoA + Acetoacetyl-CoA (R00238, EC 2.3.1.16, 2.3.1.9). Catalysed by acetyl-CoA C-acetyltransferase: VV93_v1c39850, VV93_v1c41360; acetyl-CoA acyltransferase: fadA (VV93_v1c00170), fadI (VV93_v1c21440).
Acetaldehyde <=> Acetyl-CoA. Acetaldehyde + CoA + NAD+ <=> Acetyl-CoA + NADH + H+ (R00228, EC 1.2.1.10). Catalysed by acetaldehyde dehydrogenase / alcohol dehydrogenase: VV93_v1c10950.
Acetoacetyl-CoA <=> (R)-3-Hydroxybutanoyl-CoA. (R)-3-Hydroxybutanoyl-CoA + NADP+ <=> Acetoacetyl-CoA + NADPH + H+ (R01977, EC 1.1.1.36). Catalysed by acetoacetyl-CoA reductase: VV93_v1c41370.
(R)-3-Hydroxybutanoyl-CoA <=> Crotonoyl-CoA. (R)-3-Hydroxybutanoyl-CoA <=> Crotonoyl-CoA + H2O (R03027, EC 4.2.1.55). Catalysed by 3-hydroxybutyryl-CoA dehydratase: VV93_v1c03360.
Oxaloacetate + Acetyl-CoA <=> Citrate. Citrate + CoA <=> Acetyl-CoA + H2O + Oxaloacetate (R00351, EC 2.3.3.1, 2.3.3.5). Catalysed by citrate synthase: gltA (VV93_v1c09500); 2-methylcitrate synthase: VV93_v1c14360.
Isocitrate <=> Oxalosuccinate. Isocitrate + NADP+ <=> Oxalosuccinate + NADPH + H+ (R01899, EC 1.1.1.42). Catalysed by isocitrate dehydrogenase: VV93_v1c20350.
Oxalosuccinate <=> 2-Oxoglutarate. Oxalosuccinate <=> 2-Oxoglutarate + CO2 (R00268, EC 1.1.1.42). Catalysed by isocitrate dehydrogenase: VV93_v1c20350.
2-Oxoglutarate <=> L-Glutamate. L-Glutamate + NADP+ + H2O <=> 2-Oxoglutarate + Ammonia + NADPH + H+ (R00248, EC 1.4.1.13). Catalysed by glutamate synthase (NADPH) large chain: gltB (VV93_v1c05780), VV93_v1c05800; glutamate synthase (NADPH) small chain: gltD (VV93_v1c05770), gltD (VV93_v1c05790).
5-Oxopentanoate <=> Glutarate. 5-Oxopentanoate + NAD+ + H2O <=> Glutarate + NADH + H+ (R02401, EC 1.2.1.20). Catalysed by succinate-semialdehyde dehydrogenase / glutarate-semialdehyde dehydrogenase: VV93_v1c31070.
(S)-2-Hydroxyglutarate <=> 2-Oxoglutarate. (S)-2-Hydroxyglutarate + Quinone <=> 2-Oxoglutarate + Hydroquinone (R12217, EC 1.1.5.13). Catalysed by (S)-2-hydroxyglutarate dehydrogenase: VV93_v1c43750.
L-Lysine <=> D-Lysine (R00460, EC 5.1.1.10). Catalysed by amino-acid racemase: alr (VV93_v1c39720).
(R)-2-Hydroxyglutarate <=> 2-Oxoglutarate (R13036, EC 1.1.-.-). Catalysed by (R)-2-hydroxyglutarate dehydrogenase: VV93_v1c17160.
5-Carboxy-2-pentenoyl-CoA <=> (3S)-3-Hydroxyadipyl-CoA. 5-Carboxy-2-pentenoyl-CoA + H2O <=> (3S)-3-Hydroxyadipyl-CoA (R06942, EC 4.2.1.17). Catalysed by 3-hydroxyacyl-CoA dehydrogenase / enoyl-CoA hydratase / 3-hydroxybutyryl-CoA epimerase: fadJ; 3-hydroxyacyl-CoA dehydrogenase / enoyl-CoA hydratase / 3-hydroxybutyryl-CoA epimerase / enoyl-CoA isomerase: fadB.
(3S)-3-Hydroxyadipyl-CoA <=> 3-Oxoadipyl-CoA. (3S)-3-Hydroxyadipyl-CoA + NAD+ <=> 3-Oxoadipyl-CoA + NADH + H+ (R06941, EC 1.1.1.35). Catalysed by 3-hydroxyacyl-CoA dehydrogenase / enoyl-CoA hydratase / 3-hydroxybutyryl-CoA epimerase: fadJ; 3-hydroxyacyl-CoA dehydrogenase / enoyl-CoA hydratase / 3-hydroxybutyryl-CoA epimerase / enoyl-CoA isomerase: fadB.
3-Oxoadipyl-CoA <=> Succinyl-CoA. Succinyl-CoA + Acetyl-CoA <=> CoA + 3-Oxoadipyl-CoA (R00829, EC 2.3.1.16). Catalysed by acetyl-CoA acyltransferase: fadA, fadI.
Acetate <=> Acetyl-CoA. ATP + Acetate + CoA <=> AMP + Diphosphate + Acetyl-CoA (R00235, EC 6.2.1.1). Catalysed by acetyl-CoA synthetase: VV93_v1c28510.
Formate + Tetrahydrofolate <=> 10-Formyltetrahydrofolate. Tetrahydrofolate + Formate + ATP <=> ADP + Orthophosphate + 10-Formyltetrahydrofolate (R00943, EC 6.3.4.3). Catalysed by formate--tetrahydrofolate ligase: VV93_v1c37180.
10-Formyltetrahydrofolate <=> 5,10-Methenyltetrahydrofolate. 5,10-Methenyltetrahydrofolate + H2O <=> 10-Formyltetrahydrofolate + H+ (R01655, EC 3.5.4.9). Catalysed by methylenetetrahydrofolate dehydrogenase (NADP+) / methenyltetrahydrofolate cyclohydrolase: VV93_v1c20980.
5,10-Methenyltetrahydrofolate <=> 5,10-Methylenetetrahydrofolate. 5,10-Methylenetetrahydrofolate + NADP+ <=> 5,10-Methenyltetrahydrofolate + NADPH (R01220, EC 1.5.1.5). Catalysed by methylenetetrahydrofolate dehydrogenase (NADP+) / methenyltetrahydrofolate cyclohydrolase: VV93_v1c20980.
5,10-Methylenetetrahydrofolate <=> 5-Methyltetrahydrofolate. 5-Methyltetrahydrofolate + NAD+ <=> 5,10-Methylenetetrahydrofolate + NADH + H+ (R07168, EC 1.5.1.54). Catalysed by methylenetetrahydrofolate reductase (NADH): metF (VV93_v1c27340).
L-Lysine <=> Cadaverine. L-Lysine <=> Cadaverine + CO2 (R00462, EC 4.1.1.18). Catalysed by lysine decarboxylase: VV93_v1c20890.
(2R)-3-Sulfolactate <=> 3-Sulfopyruvate. (2R)-3-Sulfolactate + NAD+ <=> 3-Sulfopyruvate + NADH + H+ (R07136, EC 1.1.1.37). Catalysed by malate dehydrogenase: mdh.
5-Carboxymethyl-2-hydroxymuconate <=> 5-Carboxy-2-oxohept-3-enedioate (R04379, EC 5.3.3.10). Catalysed by 5-carboxymethyl-2-hydroxymuconate isomerase: VV93_v1c27520.
3-Oxopropanoate <=> Acetyl-CoA. 3-Oxopropanoate + CoA + NAD+ <=> Acetyl-CoA + CO2 + NADH + H+ (R00705, EC 1.2.1.18, 1.2.1.27). Catalysed by malonate-semialdehyde dehydrogenase (acetylating) / methylmalonate-semialdehyde dehydrogenase: VV93_v1c39840.
3-Oxopropanoate <=> Acetyl-CoA. 3-Oxopropanoate + CoA + NADP+ <=> Acetyl-CoA + CO2 + NADPH + H+ (R00706, EC 1.2.1.18). Catalysed by malonate-semialdehyde dehydrogenase (acetylating) / methylmalonate-semialdehyde dehydrogenase: VV93_v1c39840.
D-Fructose 6-phosphate <=> D-Fructose 1,6-bisphosphate. ATP + D-Fructose 6-phosphate <=> ADP + D-Fructose 1,6-bisphosphate (R00756, EC 2.7.1.11). Catalysed by 6-phosphofructokinase 1: pfkA (VV93_v1c28320).
Oxaloacetate <=> Phosphoenolpyruvate. ATP + Oxaloacetate <=> ADP + Phosphoenolpyruvate + CO2 (R00341, EC 4.1.1.49). Catalysed by phosphoenolpyruvate carboxykinase (ATP): VV93_v1c01920.
(S)-Malate <=> Pyruvate + CO2. (S)-Malate + NADP+ <=> Pyruvate + CO2 + NADPH + H+ (R00216, EC 1.1.1.40). Catalysed by malate dehydrogenase (oxaloacetate-decarboxylating)(NADP+): VV93_v1c27380.
Hydrogen sulfide <=> Sulfur. Hydrogen sulfide + 2 Ferricytochrome c <=> Sulfur + 2 Ferrocytochrome c + 2 H+ (R09499, EC 1.8.2.3). Catalysed by cytochrome subunit of sulfide dehydrogenase: VV93_v1c36390.

The pathway described above: Microbial metabolism in diverse environments - Vibrio vulnificus 93U204
KEGG pathway vvl01120
Class: Pathway map
